EMBL GEMs Bacillus megaterium MSP20 1: Methylglyoxal Metabolism
Organism: Bacillus megaterium MSP20 1
5 reactions and 6 genes.
The model file names no subsystems; reactions are grouped by the subsystem or pathway that their identifiers have in BiGG, VMH, KEGG or MetaCyc, so a group may be only a fragment of its pathway.

- H2O + (R)-S-Lactoylglutathione -> Reduced glutathione + H+ + D-Lactate in the cytosol. Hydroxyacylglutathione hydrolase (EC 3.1.2.6), encoded by WP_026681143.1 or WP_026683027.1.
- Dihydroxyacetone phosphate -> Methylglyoxal + Phosphate in the cytosol. Methylglyoxal synthase (EC 4.2.3.3), encoded by WP_026680996.1 or WP_026682827.1 (can also be spontaneous).
- H+ + Methylglyoxal + Nicotinamide adenine dinucleotide phosphate - reduced -> Acetol + Nicotinamide adenine dinucleotide phosphate in the cytosol. Aldose reductase (methylglyoxal) (EC 1.1.1.-), encoded by WP_026680695.1.
- H+ + Methylglyoxal + Nicotinamide adenine dinucleotide - reduced -> D-Lactaldehyde + Nicotinamide adenine dinucleotide in the cytosol. D-Lactaldehyde:NAD+ 1-oxidoreductase (EC 1.1.1.79), encoded by WP_026679592.1.
- H+ + Methylglyoxal + Nicotinamide adenine dinucleotide phosphate - reduced -> L-Lactaldehyde + Nicotinamide adenine dinucleotide phosphate in the cytosol. L-Lactaldehyde:NADP+ 1-oxidoreductase (EC 1.2.1.49), no gene assigned.

Genes: WP_026680695.1, WP_026681143.1, WP_026683027.1, WP_026679592.1, WP_026680996.1, WP_026682827.1